4 hydroxyphenylacetate catabolism in Odoribacter splanchnicus DSM 20712 DSM 220712
Subsystem of EMBL GEMs Odoribacter splanchnicus DSM 20712 DSM 220712, a genome-scale metabolic model of Odoribacter splanchnicus DSM 20712 DSM 220712. It holds 7 reactions and 1 gene.
The model file names no subsystems; reactions are grouped by the subsystem or pathway that their identifiers have in BiGG, VMH, KEGG or MetaCyc, so a group may be only a fragment of its pathway.

1. 4 hydroxyphenylacetate 3 monooxygenase FADH2 (4HOXPACMOF), EC 1.14.14.9
   FADH2 + O2 + 4-Hydroxyphenylacetate → FAD + H2O + 3-4-Dihydroxyphenylacetate  (cytosol)

2. 3 4 dihydroxyphenylacetate 2 3 dioxygenase (DHPDO), EC 1.13.11.15
   O2 + 3-4-Dihydroxyphenylacetate → H+ + 2-Hydroxy-5-carboxymethylmuconate-Semialdehyde  (cytosol)
   Genes: CKW01_RS03510 [WP_013611026_1]

3. 4 carboxy 2 hydroxymuconate 6 semialdehyde dehydrogenase (CMCMSAD), EC 1.2.1.60
   H2O + NAD+ + 2-Hydroxy-5-carboxymethylmuconate-Semialdehyde → 2 H+ + NADH + 5-Carboxymethyl-2-hydroxymuconate  (cytosol)

4. 5 carboxymethyl 2 hydroxymuconate delta isomerase (CMHMI), EC 5.3.3.10
   5-Carboxymethyl-2-hydroxymuconate → 5-Carboxy-2-oxohept-3-enedioate  (cytosol)

5. 5 carboxy 2 oxohept 3 enedioate decarboxylation (OPTCCL)
   H+ + 5-Carboxy-2-oxohept-3-enedioate → CO2 + 2-Hydroxyhepta-2-4-dienedioate  (cytosol)

6. 2hh24dd hydratase (2HH24DDH)
   H2O + 2-Hydroxyhepta-2-4-dienedioate → 4-Hydroxy-2-ketopimelate  (cytosol)

7. 4h2kpi Lyase (4H2KPILY), EC 4.1.2.52
   4-Hydroxy-2-ketopimelate → Pyruvate + Succinic semialdehyde  (cytosol)